One subsystem of KBase model GCF_000212675.2, a genome-scale metabolic model of Desulfocurvibacter africanus subsp. africanus str. Walvis Bay: 6 reactions and 9 genes.
The model file names no subsystems; reactions are grouped by the subsystem or pathway that their identifiers have in BiGG, VMH, KEGG or MetaCyc, so a group may be only a fragment of its pathway.

- 2 Cytochrome c3+ + L-Lactate ⇌ Pyruvate + 2 H+ + 2 Cytochrome c2+ in the cytosol. (S)-Lactate:ferricytochrome-c 2-oxidoreductase (EC 1.1.2.3), encoded by DESAF_RS02955.
- H2O + ATP + Pyruvate → Phosphate + AMP + Phosphoenolpyruvate + 3 H+ in the cytosol. ATP:pyruvate,water phosphotransferase (EC 2.7.9.2), encoded by DESAF_RS02375 and DESAF_RS16690 and DESAF_RS03600 and DESAF_RS14750.
- H2O + Acetylphosphate → Phosphate + Acetate + H+ in the cytosol. Acetyl phosphate phosphohydrolase (EC 3.6.1.7), encoded by DESAF_RS11715.
- H2O + (R)-S-Lactoylglutathione → GSH + H+ + D-Lactate in the cytosol. (R)-S-Lactoylglutathione hydrolase (EC 3.1.2.6), encoded by DESAF_RS09885.
- H2O + Acetyl-CoA + Glyoxalate → CoA + H+ + L-Malate in the cytosol. acetyl-CoA:glyoxylate C-acetyltransferase (thioester-hydrolysing, carboxymethyl-forming) (EC 2.3.3.9, 4.1.3.2), encoded by DESAF_RS08595.
- NADP + L-Malate → NADPH + CO2 + Pyruvate in the cytosol. (S)-Malate:NADP+ oxidoreductase(oxaloacetate-decarboxylating) (EC 1.1.1.40), encoded by DESAF_RS08430.

Genes: DESAF_RS02375, DESAF_RS16690, DESAF_RS03600, DESAF_RS14750, DESAF_RS02955, DESAF_RS11715, DESAF_RS08430, DESAF_RS09885, DESAF_RS08595

Subsystem: Pyruvate metabolism